Biosynthesis of cofactors - Anopheles darlingi (American malaria mosquito)
KEGG pathway adar01240
Organism: Anopheles darlingi (American malaria mosquito) (Eukaryotes > Animals > Insects > Diptera)
Projected from a reference pathway through KEGG orthologs, so not all of it need apply to this organism.
Only part of this genome's gene assignments is listed here.
Class: Pathway map

Heme biosynthesis, animals and fungi, glycine => heme (module M00868, complete in this genome):
1. Glycine => 5-Aminolevulinate. Succinyl-CoA + Glycine <=> 5-Aminolevulinate + CoA + CO2 (R00830, EC 2.3.1.37). Catalysed by 5-aminolevulinate synthase: Alas (125948854).
2. 5-Aminolevulinate => Porphobilinogen. 2 5-Aminolevulinate <=> Porphobilinogen + 2 H2O (R00036, EC 4.2.1.24). Catalysed by porphobilinogen synthase: 125954318.
3. Porphobilinogen => Hydroxymethylbilane. 4 Porphobilinogen + H2O <=> Hydroxymethylbilane + 4 Ammonia (R00084, EC 2.5.1.61). Catalysed by hydroxymethylbilane synthase: l(3)02640 (125956282).
4. Hydroxymethylbilane => Uroporphyrinogen III. Hydroxymethylbilane <=> Uroporphyrinogen III + H2O (R03165, EC 4.2.1.75). Catalysed by uroporphyrinogen-III synthase: 125952403.
5. Uroporphyrinogen III => Coproporphyrinogen III. Uroporphyrinogen III <=> Coproporphyrinogen III + 4 CO2 (R03197, EC 4.1.1.37). Catalysed by uroporphyrinogen decarboxylase: Urod (125958114).
6. Coproporphyrinogen III => Protoporphyrinogen IX. Coproporphyrinogen III + Oxygen <=> Protoporphyrinogen IX + 2 CO2 + 2 H2O (R03220, EC 1.3.3.3). Catalysed by coproporphyrinogen III oxidase: Coprox (125956007).
7. Protoporphyrinogen IX => Protoporphyrin. Protoporphyrinogen IX + 3 Oxygen <=> Protoporphyrin + 3 Hydrogen peroxide (R03222, EC 1.3.3.4). Catalysed by protoporphyrinogen/coproporphyrinogen III oxidase: Ppox (125952237).
8. Protoporphyrin => Heme. Protoporphyrin + Fe2+ <=> Heme + 2 H+ (R00310, EC 4.98.1.1). Catalysed by protoporphyrin/coproporphyrin ferrochelatase: FeCH (125950615).

Molybdenum cofactor biosynthesis, GTP => molybdenum cofactor (module M00880, complete in this genome):
1. GTP => (8S)-3',8-Cyclo-7,8-dihydroguanosine 5'-triphosphate. GTP + S-Adenosyl-L-methionine + Reduced acceptor <=> (8S)-3',8-Cyclo-7,8-dihydroguanosine 5'-triphosphate + 5'-Deoxyadenosine + L-Methionine + Acceptor (R09394, EC 4.1.99.22). Catalysed by GTP 3',8-cyclase / cyclic pyranopterin monophosphate synthase: Mocs1 (125956903).
2. (8S)-3',8-Cyclo-7,8-dihydroguanosine 5'-triphosphate => Precursor Z. (8S)-3',8-Cyclo-7,8-dihydroguanosine 5'-triphosphate + H2O <=> Precursor Z + Diphosphate (R11372, EC 4.6.1.17). Catalysed by GTP 3',8-cyclase / cyclic pyranopterin monophosphate synthase: Mocs1.
3. Precursor Z => Molybdopterin. Precursor Z + 2 Thiocarboxy-[sulfur-carrier protein] <=> Molybdopterin + 2 Sulfur-carrier protein (R09395, EC 2.8.1.12). Catalysed by molybdopterin synthase catalytic subunit: Mocs2B (125951225).
4. Molybdopterin => Adenylated molybdopterin. ATP + Molybdopterin <=> Diphosphate + Adenylated molybdopterin (R09726, EC 2.7.7.75). Catalysed by gephyrin: cin (125950990).
5. Adenylated molybdopterin => Molybdoenzyme molybdenum cofactor. Adenylated molybdopterin + Molybdate <=> Molybdoenzyme molybdenum cofactor + AMP + H2O (R09735, EC 2.10.1.1). Catalysed by gephyrin: cin.

Adenine ribonucleotide biosynthesis, IMP => ADP,ATP (module M00049, complete in this genome):
1. IMP => N6-(1,2-Dicarboxyethyl)-AMP. GTP + IMP + L-Aspartate <=> GDP + Orthophosphate + N6-(1,2-Dicarboxyethyl)-AMP (R01135, EC 6.3.4.4). Catalysed by adenylosuccinate synthase: Adss (125950704).
2. N6-(1,2-Dicarboxyethyl)-AMP => AMP. N6-(1,2-Dicarboxyethyl)-AMP <=> Fumarate + AMP (R01083, EC 4.3.2.2). Catalysed by adenylosuccinate lyase: Adsl (125949149).
3. AMP => ADP. ATP + AMP <=> 2 ADP (R00127, EC 2.7.4.3). Catalysed by adenylate kinase: Ak6 (125957167). Alternatively: Nucleoside triphosphate + AMP <=> NDP + ADP (R00333, EC 2.7.4.10). Catalysed by nucleoside-triphosphate--adenylate kinase: Ak3 (125949862).
4. ADP => ATP. Reaction R00331.

Coenzyme A biosynthesis, pantothenate => CoA (module M00120, complete in this genome):
1. Pantothenate => D-4'-Phosphopantothenate. Reaction R03018.
2. D-4'-Phosphopantothenate => (R)-4'-Phosphopantothenoyl-L-cysteine. ATP + D-4'-Phosphopantothenate + L-Cysteine <=> AMP + Diphosphate + (R)-4'-Phosphopantothenoyl-L-cysteine (R04230, EC 6.3.2.51). Catalysed by phosphopantothenate---cysteine ligase (ATP): Ppcs (125952866).
3. (R)-4'-Phosphopantothenoyl-L-cysteine => Pantetheine 4'-phosphate. (R)-4'-Phosphopantothenoyl-L-cysteine <=> Pantetheine 4'-phosphate + CO2 (R03269, EC 4.1.1.36). Catalysed by phosphopantothenoylcysteine decarboxylase: Ppcdc (125954005).
4. Pantetheine 4'-phosphate => Dephospho-CoA. ATP + Pantetheine 4'-phosphate <=> Diphosphate + Dephospho-CoA (R03035, EC 2.7.7.3). Catalysed by phosphopantetheine adenylyltransferase / dephospho-CoA kinase: Ppat-Dpck (125955290).
5. Dephospho-CoA => CoA. ATP + Dephospho-CoA <=> ADP + CoA (R00130, EC 2.7.1.24). Catalysed by phosphopantetheine adenylyltransferase / dephospho-CoA kinase: Ppat-Dpck.

Lipoic acid biosynthesis, animals and bacteria, octanoyl-ACP => dihydrolipoyl-H => dihydrolipoyl-E2 (module M00883, complete in this genome):
1. Octanoyl-[acp] => [Glycine cleavage system H]-N6-octanoyl-L-lysine. Octanoyl-[acp] + Glycine cleavage system H <=> [Glycine cleavage system H]-N6-octanoyl-L-lysine + Acyl-carrier protein (R12428, EC 2.3.1.181). Catalysed by lipoyl(octanoyl) transferase 2: Lipt2 (125952658).
2. [Glycine cleavage system H]-N6-octanoyl-L-lysine => Dihydrolipoylprotein. [Glycine cleavage system H]-N6-octanoyl-L-lysine + [Fe-S] cluster scaffold protein carrying a [4Fe-4S]2+ cluster + 2 S-Adenosyl-L-methionine + 2 Reduced [2Fe-2S] ferredoxin + 8 H+ <=> Dihydrolipoylprotein + [Fe-S] cluster scaffold protein + 2 Hydrogen sulfide + 4 Fe2+ + 2 L-Methionine + 2 5'-Deoxyadenosine + 2 Oxidized [2Fe-2S] ferredoxin (R12424, EC 2.8.1.8). Catalysed by lipoyl synthase: Las (125958276).
3. Dihydrolipoylprotein => Enzyme N6-(dihydrolipoyl)lysine. Dihydrolipoylprotein + Lipoyl-carrier protein E2 <=> Glycine cleavage system H + Enzyme N6-(dihydrolipoyl)lysine (R12432, EC 2.3.1.204). Catalysed by lipoyltransferase 1: Lipt1 (125957108).

Glutathione biosynthesis, glutamate => glutathione (module M00118, complete in this genome):
1. L-Glutamate => gamma-L-Glutamyl-L-cysteine. ATP + L-Glutamate + L-Cysteine <=> ADP + Orthophosphate + gamma-L-Glutamyl-L-cysteine (R00894, EC 6.3.2.2). Catalysed by glutamate---cysteine ligase catalytic subunit: Gclc (125948958); glutamate---cysteine ligase regulatory subunit: Gclm (125957490).
2. gamma-L-Glutamyl-L-cysteine => Glutathione. ATP + gamma-L-Glutamyl-L-cysteine + Glycine <=> ADP + Orthophosphate + Glutathione (R00497, EC 6.3.2.3). Catalysed by glutathione synthase: 125952415.

De novo pyrimidine biosynthesis, glutamine (+ PRPP) => UMP (module M00051, partly present):
1. L-Glutamine => Carbamoyl phosphate. 2 ATP + L-Glutamine + HCO3- + H2O <=> 2 ADP + Orthophosphate + L-Glutamate + Carbamoyl phosphate (R00575, EC 6.3.5.5). Catalysed by carbamoyl-phosphate synthase / aspartate carbamoyltransferase / dihydroorotase: rudimentary (125949185).
2. Carbamoyl phosphate => N-Carbamoyl-L-aspartate. Carbamoyl phosphate + L-Aspartate <=> Orthophosphate + N-Carbamoyl-L-aspartate (R01397, EC 2.1.3.2). Catalysed by carbamoyl-phosphate synthase / aspartate carbamoyltransferase / dihydroorotase: rudimentary.
3. N-Carbamoyl-L-aspartate => (S)-Dihydroorotate. (S)-Dihydroorotate + H2O <=> N-Carbamoyl-L-aspartate (R01993, EC 3.5.2.3). Catalysed by carbamoyl-phosphate synthase / aspartate carbamoyltransferase / dihydroorotase: rudimentary.
4. (S)-Dihydroorotate => Orotate. (S)-Dihydroorotate + Quinone <=> Orotate + Hydroquinone (R01868, EC 1.3.5.2). Catalysed by dihydroorotate dehydrogenase: Dhod (125949041).
5. Orotate + 5-Phospho-alpha-D-ribose 1-diphosphate => Orotidine 5'-phosphate. Orotidine 5'-phosphate + Diphosphate <=> Orotate + 5-Phospho-alpha-D-ribose 1-diphosphate (R01870, EC 2.4.2.10). Catalysed by uridine monophosphate synthetase: r-l (125952198).
6. Orotidine 5'-phosphate => UMP. Orotidine 5'-phosphate <=> UMP + CO2 (R00965, EC 4.1.1.23). Catalysed by uridine monophosphate synthetase: r-l.

Heme biosynthesis, bacteria, glutamyl-tRNA => coproporphyrin III => heme (module M00926, partly present):
1. L-Glutamyl-tRNA(Glu) => (S)-4-Amino-5-oxopentanoate. Reaction R04109.
2. (S)-4-Amino-5-oxopentanoate => 5-Aminolevulinate. Reaction R02272.
3. 5-Aminolevulinate => Porphobilinogen. Reaction R00036 (125954318), as in step 2 of module M00868.
4. Porphobilinogen => Hydroxymethylbilane. Reaction R00084 (l(3)02640), as in step 3 of module M00868.
5. Hydroxymethylbilane => Uroporphyrinogen III. Reaction R03165 (125952403), as in step 4 of module M00868.
6. Uroporphyrinogen III => Coproporphyrinogen III. Reaction R03197 (Urod), as in step 5 of module M00868.
7. Coproporphyrinogen III => Coproporphyrin III. Coproporphyrinogen III + 3 Oxygen <=> Coproporphyrin III + 3 Hydrogen peroxide (R04178, EC 1.3.3.15). Catalysed by protoporphyrinogen/coproporphyrinogen III oxidase: Ppox.
8. Coproporphyrin III => Fe-coproporphyrin III. Fe-coproporphyrin III + 2 H+ <=> Coproporphyrin III + Fe2+ (R11329, EC 4.99.1.9). Catalysed by protoporphyrin/coproporphyrin ferrochelatase: FeCH.
9. Fe-coproporphyrin III => Heme. Reaction R11522.

Ascorbate biosynthesis, animals, glucose-1P => ascorbate (module M00129, partly present):
1. D-Glucose 1-phosphate => UDP-glucose. UTP + D-Glucose 1-phosphate <=> Diphosphate + UDP-glucose (R00289, EC 2.7.7.9). Catalysed by UTP--glucose-1-phosphate uridylyltransferase: UGP (125959768).
2. UDP-glucose => UDP-glucuronate. UDP-glucose + H2O + 2 NAD+ <=> UDP-glucuronate + 2 NADH + 2 H+ (R00286, EC 1.1.1.22). Catalysed by UDPglucose 6-dehydrogenase: sgl (125957080).
3. UDP-glucuronate => beta-D-Glucuronoside. UDP-glucuronate + ROH <=> UDP + beta-D-Glucuronoside (R01383, EC 2.4.1.17). Catalysed by glucuronosyltransferase: 125950146, 125952679.
4. beta-D-Glucuronoside => D-Glucuronate. H2O + beta-D-Glucuronoside <=> D-Glucuronate + Alcohol (R01478, EC 3.2.1.31). Catalysed by beta-glucuronidase: 125953746.
5. D-Glucuronate => L-Gulonate. L-Gulonate + NADP+ <=> D-Glucuronate + NADPH + H+ (R01481, EC 1.1.1.2). Catalysed by alcohol dehydrogenase (NADP+): 125950716.
6. L-Gulonate => L-Gulono-1,4-lactone. Reaction R02933.
7. L-Gulono-1,4-lactone => Ascorbate. Reaction R03184 then R00647 or R10053.

Lipoic acid biosynthesis, plants and bacteria, octanoyl-ACP => dihydrolipoyl-E2/H (module M00881, partly present):
1. Octanoyl-[acp] => [Lipoyl-carrier protein E2]-N6-octanoyl-L-lysine. Octanoyl-[acp] + Lipoyl-carrier protein E2 <=> [Lipoyl-carrier protein E2]-N6-octanoyl-L-lysine + Acyl-carrier protein (R12427, EC 2.3.1.181). Catalysed by lipoyltransferase 1: Lipt1.
2. [Lipoyl-carrier protein E2]-N6-octanoyl-L-lysine => Enzyme N6-(dihydrolipoyl)lysine. [Lipoyl-carrier protein E2]-N6-octanoyl-L-lysine + [Fe-S] cluster scaffold protein carrying a [4Fe-4S]2+ cluster + 2 S-Adenosyl-L-methionine + 2 Reduced [2Fe-2S] ferredoxin + 8 H+ <=> Enzyme N6-(dihydrolipoyl)lysine + [Fe-S] cluster scaffold protein + 2 Hydrogen sulfide + 4 Fe2+ + 2 L-Methionine + 2 5'-Deoxyadenosine + 2 Oxidized [2Fe-2S] ferredoxin (R12423, EC 2.8.1.8). Catalysed by lipoyl synthase: Las.
3. From the substrate of step 1: Octanoyl-[acp] => [Glycine cleavage system H]-N6-octanoyl-L-lysine. Reaction R12428 (Lipt2), as in step 1 of module M00883.
4. [Glycine cleavage system H]-N6-octanoyl-L-lysine => Dihydrolipoylprotein. Reaction R12424 (Las), as in step 2 of module M00883.

Pyrimidine ribonucleotide biosynthesis, UMP => UDP/UTP,CDP/CTP (module M00052, partly present):
1. UMP <=> UDP. ATP + UMP <=> ADP + UDP (R00158, EC 2.7.4.14). Catalysed by UMP-CMP kinase: Dak1 (125951205).
2. UDP <=> UTP. Reaction R00156.
3. UTP => CTP. ATP + UTP + Ammonia <=> ADP + Orthophosphate + CTP (R00571, EC 6.3.4.2). Catalysed by CTP synthase: Ctps (125949631). Alternatively: ATP + UTP + L-Glutamine + H2O <=> ADP + Orthophosphate + CTP + L-Glutamate (R00573, EC 6.3.4.2). Catalysed by CTP synthase: Ctps.
4. CTP <=> CDP. Reaction R00570.

Further reactions:
- L-Glutamate => L-Glutamyl-tRNA(Glu). tRNA(Glu) + L-Glutamate + ATP <=> L-Glutamyl-tRNA(Glu) + Diphosphate + AMP (R05578, EC 6.1.1.17). Catalysed by glutamyl-tRNA synthetase: GluRS-m (125949523); bifunctional glutamyl/prolyl-tRNA synthetase: GluProRS (125951091).
- Malonyl-[acp] methyl ester => 3-Ketoglutaryl-[acp] methyl ester. Malonyl-[acp] methyl ester + Malonyl-[acyl-carrier protein] <=> 3-Ketoglutaryl-[acp] methyl ester + CO2 + Acyl-carrier protein (R10115, EC 2.3.1.179). Catalysed by 3-oxoacyl-[acyl-carrier-protein] synthase II: 125949037.
- Glutaryl-[acp] methyl ester => 3-Ketopimeloyl-[acp] methyl ester. Glutaryl-[acp] methyl ester + Malonyl-[acyl-carrier protein] <=> 3-Ketopimeloyl-[acp] methyl ester + CO2 + Acyl-carrier protein (R10119, EC 2.3.1.179). Catalysed by 3-oxoacyl-[acyl-carrier-protein] synthase II: 125949037.
- FMN => FAD. ATP + FMN <=> Diphosphate + FAD (R00161, EC 2.7.7.2). Catalysed by FAD synthetase: Flad2 (125950925).
- 4-Hydroxybenzoate + all-trans-Polyprenyl diphosphate => 4-Hydroxy-3-polyprenylbenzoate. all-trans-Polyprenyl diphosphate + 4-Hydroxybenzoate <=> 4-Hydroxy-3-polyprenylbenzoate + Diphosphate (R05000, EC 2.5.1.39). Catalysed by 4-hydroxybenzoate polyprenyltransferase: Coq2 (125950947).
- 2-Methoxy-6-all-trans-polyprenyl-1,4-benzoquinol => 5-Methoxy-2-methyl-3-(all-trans-polyprenyl)benzene-1,4-diol. S-Adenosyl-L-methionine + 2-Methoxy-6-all-trans-polyprenyl-1,4-benzoquinol <=> S-Adenosyl-L-homocysteine + 5-Methoxy-2-methyl-3-(all-trans-polyprenyl)benzene-1,4-diol (R09737, EC 2.1.1.201). Catalysed by 2-methoxy-6-polyprenyl-1,4-benzoquinol methylase: Coq5 (125954197).
- L-Tryptophan => L-Formylkynurenine. L-Tryptophan + Oxygen <=> L-Formylkynurenine (R00678, EC 1.13.11.11). Catalysed by tryptophan 2,3-dioxygenase: vermilion (125951175).
- Nicotinate D-ribonucleotide => Deamino-NAD+. ATP + Nicotinate D-ribonucleotide <=> Diphosphate + Deamino-NAD+ (R03005, EC 2.7.7.1, 2.7.7.18). Catalysed by nicotinamide mononucleotide adenylyltransferase: Nmnat (125950103).
- Deamino-NAD+ => NAD+. ATP + Deamino-NAD+ + L-Glutamine + H2O <=> AMP + Diphosphate + NAD+ + L-Glutamate (R00257, EC 6.3.5.1). Catalysed by NAD+ synthase (glutamine-hydrolysing): Nadsyn (125952279).
- 3-Methoxy-4-hydroxy-5-polyprenylbenzoate => 2-Polyprenyl-6-methoxyphenol. 3-Methoxy-4-hydroxy-5-polyprenylbenzoate <=> 2-Polyprenyl-6-methoxyphenol + CO2 (R08772, EC 4.1.1.130). Catalysed by 4-hydroxy-3-methoxy-5-polyprenylbenzoate decarboxylase: Coq4 (125956382).
- 2-Polyprenyl-3-methyl-6-methoxy-1,4-benzoquinone => 2-Polyprenyl-3-methyl-5-hydroxy-6-methoxy-1,4-benzoquinone. 2-Polyprenyl-3-methyl-6-methoxy-1,4-benzoquinone + NADH + Oxygen <=> 2-Polyprenyl-3-methyl-5-hydroxy-6-methoxy-1,4-benzoquinone + NAD+ + H2O (R13408, EC 1.14.13.253). Catalysed by 3-demethoxyubiquinone 3-hydroxylase (NADH): Coq7 (125949946).
- D-Mannose 6-phosphate <=> D-Mannose 1-phosphate (R01818, EC 5.4.2.8). Catalysed by phosphomannomutase: Pmm2 (125956641).
- Dihydropteroate => Dihydrofolate. ATP + Dihydropteroate + L-Glutamate <=> ADP + Orthophosphate + Dihydrofolate (R02237, EC 6.3.2.17). Catalysed by folylpolyglutamate synthase: 125956225.
- Dihydrofolate <=> Tetrahydrofolate. Tetrahydrofolate + NAD+ <=> Dihydrofolate + NADH + H+ (R00936, EC 1.5.1.3). Catalysed by dihydrofolate reductase: Dhfr (125949480).
- Dihydrofolate <=> Tetrahydrofolate. Tetrahydrofolate + NADP+ <=> Dihydrofolate + NADPH + H+ (R00939, EC 1.5.1.3). Catalysed by dihydrofolate reductase: Dhfr.
- 2-Oxo-3-hydroxy-4-phosphobutanoate <=> O-Phospho-4-hydroxy-L-threonine. O-Phospho-4-hydroxy-L-threonine + 2-Oxoglutarate <=> 2-Oxo-3-hydroxy-4-phosphobutanoate + L-Glutamate (R05085, EC 2.6.1.52). Catalysed by phosphoserine aminotransferase: 125951286.
- Pyridoxine phosphate => Pyridoxal phosphate. Pyridoxine phosphate + Oxygen <=> Hydrogen peroxide + Pyridoxal phosphate (R00278, EC 1.4.3.5). Catalysed by pyridoxamine 5'-phosphate oxidase: 125959862.
- Thiamin monophosphate => Thiamine. Thiamin monophosphate + H2O <=> Thiamine + Orthophosphate (R02135, EC 3.1.3.1). Catalysed by alkaline phosphatase: 125955379.
- Thiamine => Thiamin diphosphate. ATP + Thiamine <=> AMP + Thiamin diphosphate (R00619, EC 2.7.6.2). Catalysed by thiamine pyrophosphokinase: 125947988.
- L-Valine <=> 3-Methyl-2-oxobutanoic acid. L-Valine + 2-Oxoglutarate <=> 3-Methyl-2-oxobutanoic acid + L-Glutamate (R01214, EC 2.6.1.42). Catalysed by branched-chain amino acid aminotransferase: Bcat (125954423).
- Tetrahydrofolate => 5,10-Methylenetetrahydrofolate. 5,10-Methylenetetrahydrofolate + Glycine + H2O <=> Tetrahydrofolate + L-Serine (R00945, EC 2.1.2.1). Catalysed by glycine hydroxymethyltransferase: Shmt (125948100).
- 7,8-Dihydroneopterin 3'-triphosphate => 7,8-Dihydroneopterin. 7,8-Dihydroneopterin 3'-triphosphate + 3 H2O <=> 7,8-Dihydroneopterin + 3 Orthophosphate (R04620, EC 3.1.3.1). Catalysed by alkaline phosphatase: 125955379.
- Phylloquinol => Vitamin K1 epoxide. Gla protein + Vitamin K1 epoxide + H2O <=> Gla protein precursor + Phylloquinol + CO2 + Oxygen (R05144, EC 4.1.1.90). Catalysed by vitamin K-dependent gamma-carboxylase: 125954686.
- Vitamin K1 epoxide => Phylloquinone. Phylloquinone + Oxidized dithiothreitol + H2O <=> Vitamin K1 epoxide + Dithiothreitol (R03511, EC 1.17.4.4). Catalysed by vitamin-K-epoxide reductase (warfarin-sensitive): Vkor (125949956).
- Heme => Heme O. Heme + H2O + trans,trans-Farnesyl diphosphate <=> Heme O + Diphosphate (R07411, EC 2.5.1.141). Catalysed by heme o synthase: Cox10 (125952060).
- GTP => 7,8-Dihydroneopterin 3'-triphosphate. GTP + H2O <=> 7,8-Dihydroneopterin 3'-triphosphate + Formate (R00424, EC 3.5.4.16). Catalysed by GTP cyclohydrolase IA: Pu (125955310).
- 7,8-Dihydroneopterin 3'-triphosphate => 6-Pyruvoyltetrahydropterin. 7,8-Dihydroneopterin 3'-triphosphate <=> 6-Pyruvoyltetrahydropterin + Triphosphate (R04286, EC 4.2.3.12). Catalysed by 6-pyruvoyltetrahydropterin/6-carboxytetrahydropterin synthase: purple (125952534).
- 6-Pyruvoyltetrahydropterin => Tetrahydrobiopterin. Tetrahydrobiopterin + 2 NADP+ <=> 6-Pyruvoyltetrahydropterin + 2 NADPH + 2 H+ (R08208, EC 1.1.1.153). Catalysed by sepiapterin reductase: 125950162.
- Menaquinol => 2,3-Epoxymenaquinone. 2,3-Epoxymenaquinone + Gla protein + H2O <=> Menaquinol + Gla protein precursor + CO2 + Oxygen (R09991, EC 4.1.1.90). Catalysed by vitamin K-dependent gamma-carboxylase: 125954686.
- 2,3-Epoxymenaquinone => Menaquinone. 2,3-Epoxymenaquinone + Dithiothreitol <=> Menaquinone + Oxidized dithiothreitol + H2O (R09992, EC 1.17.4.4). Catalysed by vitamin-K-epoxide reductase (warfarin-sensitive): Vkor.
- Dihydrofolate <=> Folate. Dihydrofolate + NAD+ <=> Folate + NADH + H+ (R02235, EC 1.5.1.3). Catalysed by dihydrofolate reductase: Dhfr.
- Folate => Tetrahydrofolate. Tetrahydrofolate + 2 NAD+ <=> Folate + 2 NADH + 2 H+ (R00937, EC 1.5.1.3). Catalysed by dihydrofolate reductase: Dhfr.
- Tetrahydrofolate <=> THF-L-glutamate. ATP + Tetrahydrofolate + L-Glutamate <=> ADP + Orthophosphate + THF-L-glutamate (R00942, EC 6.3.2.17). Catalysed by folylpolyglutamate synthase: 125956225.
- Folate => Tetrahydrofolate. Tetrahydrofolate + 2 NADP+ <=> Folate + 2 NADPH + 2 H+ (R00940, EC 1.5.1.3). Catalysed by dihydrofolate reductase: Dhfr.
- Dihydrofolate <=> Folate. Dihydrofolate + NADP+ <=> Folate + NADPH + H+ (R02236, EC 1.5.1.3). Catalysed by dihydrofolate reductase: Dhfr.
- Enzyme N6-(dihydrolipoyl)lysine <=> Enzyme N6-(lipoyl)lysine. Enzyme N6-(dihydrolipoyl)lysine + NAD+ <=> Enzyme N6-(lipoyl)lysine + NADH + H+ (R07618, EC 1.8.1.4). Catalysed by dihydrolipoyl dehydrogenase: 125953608.
- Pyridoxal <=> Pyridoxal phosphate. Pyridoxal phosphate + H2O <=> Pyridoxal + Orthophosphate (R00173, EC 3.1.3.74). Catalysed by pyridoxal phosphate phosphatase PHOSPHO2: 125951206.
- Pyridoxal <=> Pyridoxal phosphate. ATP + Pyridoxal <=> ADP + Pyridoxal phosphate (R00174, EC 2.7.1.35). Catalysed by pyridoxine kinase: 125958061.
- L-Methionine => S-Adenosyl-L-methionine. Orthophosphate + Diphosphate + S-Adenosyl-L-methionine <=> ATP + L-Methionine + H2O (R00177, EC 2.5.1.6). Catalysed by S-adenosylmethionine synthetase: Sam-S (125951623).
- Nicotinate => Nicotinate D-ribonucleotide. Nicotinate D-ribonucleotide + Diphosphate + ADP + Orthophosphate <=> Nicotinate + 5-Phospho-alpha-D-ribose 1-diphosphate + ATP + H2O + H+ (R01724, EC 6.3.4.21). Catalysed by nicotinate phosphoribosyltransferase: Naprt (125950411).
- Pyridoxine <=> Pyridoxine phosphate. ATP + Pyridoxine <=> ADP + Pyridoxine phosphate (R01909, EC 2.7.1.35). Catalysed by pyridoxine kinase: 125958061.
- Pyridoxine <=> Pyridoxine phosphate. Pyridoxine + Orthophosphate <=> Pyridoxine phosphate + H2O (R01911, EC 3.1.3.74). Catalysed by pyridoxal phosphate phosphatase PHOSPHO2: 125951206.
- L-Cysteine => [Enzyme]-S-sulfanylcysteine. [Enzyme]-cysteine + L-Cysteine <=> [Enzyme]-S-sulfanylcysteine + L-Alanine (R07460, EC 2.8.1.7). Catalysed by cysteine desulfurase: Nfs1 (125950922).
- Retinol <=> Retinal. Retinol + NADP+ <=> Retinal + NADPH + H+ (R08379, EC 1.1.1.300). Catalysed by retinol dehydrogenase 13: 125956760.
- 7,8-Dihydrobiopterin => Tetrahydrobiopterin. Tetrahydrobiopterin + NADP+ <=> 7,8-Dihydrobiopterin + NADPH + H+ (R11765, EC 1.5.1.3). Catalysed by dihydrofolate reductase: Dhfr.
- THF-polyglutamate <=> THF-polyglutamate. ATP + THF-polyglutamate(n) + L-Glutamate <=> ADP + Orthophosphate + THF-polyglutamate(n+1) (R04241, EC 6.3.2.17). Catalysed by folylpolyglutamate synthase: 125956225.
- THF-polyglutamate => Tetrahydrofolate. THF-polyglutamate + (n-1) H2O <=> Tetrahydrofolate + (n-1) L-Glutamate (R04242, EC 3.4.19.9). Catalysed by gamma-glutamyl hydrolase: 125958340.

Modules complete in this genome:
- Ubiquinone biosynthesis, eukaryotes, 4-hydroxybenzoate + polyprenyl-PP => ubiquinone (M00128)
- Adenine ribonucleotide biosynthesis, IMP => ADP,ATP (M00049)
- Glutathione biosynthesis, glutamate => glutathione (M00118)
- Coenzyme A biosynthesis, pantothenate => CoA (M00120)
- Heme biosynthesis, animals and fungi, glycine => heme (M00868)
- Tetrahydrobiopterin biosynthesis, GTP => BH4 (M00842)
- Lipoic acid biosynthesis, eukaryotes, octanoyl-ACP => dihydrolipoyl-H (M00882)
- Lipoic acid biosynthesis, animals and bacteria, octanoyl-ACP => dihydrolipoyl-H => dihydrolipoyl-E2 (M00883)
- Molybdenum cofactor biosynthesis, GTP => molybdenum cofactor (M00880)
